Reactions with no subsystem in Streptococcus suis S735
Subsystem of Path2Models BMID000000142805, a genome-scale metabolic model of Streptococcus suis S735. It holds 14 reactions and 21 genes.

reaction | equation | compartment | EC | gene rule | PMID
succinate:acceptor oxidoreductase | AH2 + fumarate(2-) <=> succinate(2-) + an oxidized electron acceptor | intracellular | 1.3.99.1 | YYK_09320 | -
O3-acetyl-L-serine:thiosulfate 2-amino-2-carboxyethyltransferase (reducing, L-cysteine-forming) | H(+) + thioredoxin + trioxidosulfanidosulfate(1-) + O-acetyl-L-serine zwitterion <=> thioredoxin disulfide + acetate + L-cysteine zwitterion + HSO(3)(-) | intracellular | 2.5.1.47, 2.5.1.49, 4.2.99.8 | YYK_01870 or YYK_04200 | -
citrate oxaloacetate-lyase (forming acetate from the pro-S carboxymethyl group of citrate) | citrate <=> acetate + oxaloacetate | intracellular | 4.1.3.6 | YYK_04960 | -
Cystathionine L-homocysteine-lyase (deaminating) | H2O + cystathionine <=> homocysteine zwitterion + NH4(+) + pyruvate | intracellular | 4.4.1.8 | YYK_06540 | -
2-Acetolactate pyruvate-lyase (carboxylating) | pyruvate + 2-Hydroxyethyl-ThPP <=> H(+) + 2-acetyllactate + Thiamine diphosphate | intracellular | 2.2.1.6 | YYK_08070 or YYK_08075 | -
pyruvate:NAD+ 2-oxidoreductase (CoA-acetylating) | CoA + pyruvate + NAD(+) <=> NADH(2-) + CO(2) + acetyl-CoA(4-) | intracellular | 1.2.1.-, 1.2.1.51, 1.2.4.1, 1.8.1.4, 2.3.1.12 | YYK_00865 or YYK_03170 or YYK_07840 or YYK_07845 or YYK_07850 or YYK_07855 | -
Acetyl-CoA:carbon-dioxide ligase (ADP-forming) | acetyl-CoA(4-) + Carboxybiotin-carboxyl-carrier protein <=> malonyl-CoA(5-) + Holo-[carboxylase] | intracellular | 6.4.1.2 | YYK_07660 or YYK_07665 or YYK_07670 or YYK_07680 | -
biotin-carboxyl-carrier-protein:carbon-dioxide ligase (ADP-forming) | ATP + bicarbonate + Holo-[carboxylase] <=> Carboxybiotin-carboxyl-carrier protein + ADP + phosphate | intracellular | 6.3.4.14 | YYK_07670 or YYK_07660 or YYK_07665 or YYK_07680 | -
2-Oxoglutarate dehydrogenase complex | CoA + 2-oxoglutarate + NAD(+) <=> NADH(2-) + CO(2) + succinyl-CoA(5-) | intracellular | 1.2.1.52, 1.2.4.2, 1.8.1.4, 2.3.1.61 | YYK_07840 | -
2-oxoglutarate:[dihydrolipoyllysine-residue succinyltransferase]-lipoyllysine 2-oxidoreductase (decarboxylating, acceptor-succinylating) | 2 H(+) + 2-oxoglutarate + Enzyme N6-(lipoyl)lysine <=> CO(2) + [Dihydrolipoyllysine-residue succinyltransferase] S-succinyldihydrolipoyllysine | intracellular | 1.2.4.2 | YYK_07840 | -
RXN-13158.c | NAD(+) + (2R,3S)-3-isopropylmalate(2-) <=> NADH(2-) + CO(2) + 4-methyl-2-oxopentanoate | intracellular | 1.1.1.85 | YYK_08370 | -
citrate hydroxymutase | isocitrate(3-) <=> citrate | intracellular | 4.2.1.3 | YYK_04965 | -
3-isopropylmalate dehydratase | (2S)-2-isopropylmalate(2-) <=> (2R,3S)-3-isopropylmalate(2-) | intracellular | 4.2.1.33 | YYK_08365 or YYK_08360 | -
BIOMASS_REACTION | glycine + L-tyrosine zwitterion + L-aspartate(1-) + L-lysinium(1+) + L-threonine zwitterion + L-isoleucine zwitterion + L-leucine zwitterion + L-valine zwitterion + L-argininium(1+) + L-asparagine zwitterion + glutamate(1-) + L-glutamine zwitterion + L-proline + L-histidine zwitterion + L-alanine zwitterion + L-serine + L-cysteine zwitterion + L-methionine zwitterion + L-phenylalanine + L-tryptophan zwitterion + AMP + GMP(3-) + CMP + UMP(2-) + dAMP + dGMP(2-) + dCMP(2-) + dTMP + glycogen + ATP => ADP + phosphate + biomass | biomass | - | - | -

Genes: YYK_09320, YYK_07670, YYK_07660, YYK_07665, YYK_07680, YYK_01870, YYK_04200, YYK_08070, YYK_08075, YYK_06540, YYK_04965, YYK_00865, YYK_03170, YYK_07840, YYK_07845, YYK_07850, YYK_07855, YYK_04960, YYK_08370, YYK_08365, YYK_08360